A KEGG organism pathway
Organism: Acetobacter pasteurianus IFO 3283-26 (Prokaryotes > Bacteria > Alphaproteobacteria > Acetobacter)
The steps and any description are KEGG's general ones. This genome's genes are matched to them by orthology.
Only part of this genome's gene assignments is listed here.

Reactions
* Phenylpyruvate <=> L-Phenylalanine. L-Phenylalanine + 2-Oxoglutarate <=> Phenylpyruvate + L-Glutamate (R00694, EC 2.6.1.1, 2.6.1.9). Catalysed by aspartate aminotransferase: APA26_19530, APA26_19540, APA26_20750; histidinol-phosphate aminotransferase: APA26_23090.
* D-Phenylalanine => Phenylpyruvate. D-Phenylalanine + H2O + Quinone <=> Phenylpyruvate + Ammonia + Hydroquinone (R01374, EC 1.4.5.1). Catalysed by D-amino-acid dehydrogenase: APA26_06230, APA26_24980.
* Phenylacetaldehyde <=> Phenylacetic acid. Phenylacetaldehyde + NAD+ + H2O <=> Phenylacetic acid + NADH + H+ (R02536, EC 1.2.1.39). Catalysed by phenylacetaldehyde dehydrogenase: APA26_22090.
* L-Phenylalanine => Phenethylamine. L-Phenylalanine <=> Phenethylamine + CO2 (R00699, EC 4.1.1.28). Catalysed by aromatic-L-amino-acid/L-tryptophan decarboxylase: APA26_11090.

This pathway is Phenylalanine metabolism - Acetobacter pasteurianus IFO 3283-26.
KEGG pathway apx00360
Class: Metabolism > Amino acid metabolism
